Transport, periplasmatic in Escherichia coli str K 12 substr MG1655 (part 1 of 6)
Subsystem of AGORA2 Escherichia coli str K 12 substr MG1655, a genome-scale metabolic model of Escherichia coli str K 12 substr MG1655, version 2.01. It holds 1162 reactions.

- (S)-propane-1,2-diol [extracellular space] <-> (S)-propane-1,2-diol [periplasm]. (S)-propane-1,2-diol diffusion extracellular to periplasm, no gene assigned.
- (S)-propane-1,2-diol [periplasm] <-> (S)-propane-1,2-diol [cytosol]. S-Propane-1,2-diol facilitated transport, periplasmatic, no gene assigned.
- 1,5-Diaminopentane [extracellular space] <-> 1,5-Diaminopentane [periplasm]. 1,5-Diaminopentane diffusion extracellular to periplasm, no gene assigned.
- 1,5-Diaminopentane [cytosol] + proton [periplasm] + L-lysine [periplasm] <-> 1,5-Diaminopentane [periplasm] + proton [cytosol] + L-lysine [cytosol]. Lysine/Cadaverine antiporter, periplasmatic, no gene assigned.
- proton [periplasm] + L-lysine [periplasm] <-> proton [cytosol] + L-lysine [cytosol]. L-lysine reversible transport via proton symport, periplasmatic, no gene assigned.
- proton [periplasm] + L-lysine [cytosol] -> proton [cytosol] + L-lysine [periplasm]. L-lysine transport out via proton antiport (cytoplasm to extracellular), periplasmatic, no gene assigned.
- L-lysine [extracellular space] <-> L-lysine [periplasm]. L-lysine diffusion extracellular to periplasm, no gene assigned.
- 1,5-Diaminopentane [cytosol] -> 1,5-Diaminopentane [periplasm]. 1,5-Diaminopentane (cadaverine) export, periplasmatic, no gene assigned.
- 1-hydroxy S-ibuprofen-glucuronide [extracellular space] <-> 1-hydroxy S-ibuprofen-glucuronide [periplasm]. 1-hydroxy S-ibuprofen-glucuronide diffusion extracellular to periplasm, no gene assigned.
- 1-hydroxy S-ibuprofen-glucuronide [periplasm] + proton [periplasm] -> 1-hydroxy S-ibuprofen-glucuronide [cytosol] + proton [cytosol]. Glucuronate transport in via proton symport (in),1-hydroxy S-ibuprofen-glucuronide, periplasmatic, no gene assigned.
- 1-hydroxy S-ibuprofen [cytosol] -> 1-hydroxy S-ibuprofen [periplasm]. beta-glucuronidase reaction product export,1-hydroxy S-ibuprofen, periplasmatic, no gene assigned.
- 1-hydroxy S-ibuprofen [extracellular space] <-> 1-hydroxy S-ibuprofen [periplasm]. 1-hydroxy S-ibuprofen diffusion extracellular to periplasm, no gene assigned.
- 1-OH-midazolam-glucuronide [extracellular space] <-> 1-OH-midazolam-glucuronide [periplasm]. 1-OH-midazolam-glucuronide diffusion extracellular to periplasm, no gene assigned.
- 1-OH-midazolam-glucuronide [periplasm] + proton [periplasm] -> 1-OH-midazolam-glucuronide [cytosol] + proton [cytosol]. Glucuronate transport in via proton symport 1-OH-midazolam-glucuronide, periplasmatic, no gene assigned.
- 1-OH-midazolam [cytosol] -> 1-OH-midazolam [periplasm]. beta-glucuronidase reaction product export 1-OH-midazolam, periplasmatic, no gene assigned.
- 1-OH-midazolam [extracellular space] <-> 1-OH-midazolam [periplasm]. 1-OH-midazolam diffusion extracellular to periplasm, no gene assigned.
- 2-Dehydro-3-deoxy-D-gluconate [extracellular space] <-> 2-Dehydro-3-deoxy-D-gluconate [periplasm]. 2-Dehydro-3-deoxy-D-gluconate diffusion extracellular to periplasm, no gene assigned.
- 2-Dehydro-3-deoxy-D-gluconate [periplasm] + proton [periplasm] <-> 2-Dehydro-3-deoxy-D-gluconate [cytosol] + proton [cytosol]. 2-dehydro-3-deoxy-D-gluconate transport via proton symport, reversible, periplasmatic, no gene assigned.
- 2-Demethylmenaquinone 8 [extracellular space] <-> 2-Demethylmenaquinone 8 [periplasm]. 2-Demethylmenaquinone 8 diffusion extracellular to periplasm, no gene assigned.
- 2-Demethylmenaquinone 8 [periplasm] + ATP [cytosol] + Water [cytosol] -> 2-Demethylmenaquinone 8 [cytosol] + ADP [cytosol] + proton [cytosol] + hydrogenphosphate [cytosol]. 2-Demethylmenaquinone 8 uptake via ABC transporter, periplasmatic, no gene assigned.
- 2-hydroxy-atorvastatin-acyl-glucuronide [extracellular space] <-> 2-hydroxy-atorvastatin-acyl-glucuronide [periplasm]. 2-hydroxy-atorvastatin-acyl-glucuronide diffusion extracellular to periplasm, no gene assigned.
- 2-hydroxy-atorvastatin-acyl-glucuronide [periplasm] + proton [periplasm] -> 2-hydroxy-atorvastatin-acyl-glucuronide [cytosol] + proton [cytosol]. Glucuronate transport in via proton symport 2-hydroxy-atorvastatin-acyl-glucuronide, periplasmatic, no gene assigned.
- 2-hydroxy-atorvastatin-acid / ortho-hydroxy-atorvastatin acid [cytosol] -> 2-hydroxy-atorvastatin-acid / ortho-hydroxy-atorvastatin acid [periplasm]. beta-glucuronidase reaction product export 2-hydroxy-atorvastatin-acid / ortho-hydroxy-atorvastatin acid, periplasmatic, no gene assigned.
- 2-hydroxy-atorvastatin-acid / ortho-hydroxy-atorvastatin acid [extracellular space] <-> 2-hydroxy-atorvastatin-acid / ortho-hydroxy-atorvastatin acid [periplasm]. 2-hydroxy-atorvastatin-acid / ortho-hydroxy-atorvastatin acid diffusion extracellular to periplasm, no gene assigned.
- 2-hydroxy-atorvastatin-lactone-glucuronide [extracellular space] <-> 2-hydroxy-atorvastatin-lactone-glucuronide [periplasm]. 2-hydroxy-atorvastatin-lactone-glucuronide diffusion extracellular to periplasm, no gene assigned.
- 2-hydroxy-atorvastatin-lactone-glucuronide [periplasm] + proton [periplasm] -> 2-hydroxy-atorvastatin-lactone-glucuronide [cytosol] + proton [cytosol]. Glucuronate transport in via proton symport 2-hydroxy-atorvastatin-lactone-glucuronide, periplasmatic, no gene assigned.
- 2-hydroxy-atorvastatin-lactone / ortho-hydroxy-atorvastatin lactone [cytosol] -> 2-hydroxy-atorvastatin-lactone / ortho-hydroxy-atorvastatin lactone [periplasm]. beta-glucuronidase reaction product export 2-hydroxy-atorvastatin-lactone / ortho-hydroxy-atorvastatin lactone, periplasmatic, no gene assigned.
- 2-hydroxy-atorvastatin-lactone / ortho-hydroxy-atorvastatin lactone [extracellular space] <-> 2-hydroxy-atorvastatin-lactone / ortho-hydroxy-atorvastatin lactone [periplasm]. 2-hydroxy-atorvastatin-lactone / ortho-hydroxy-atorvastatin lactone diffusion extracellular to periplasm, no gene assigned.
- 2-hydroxy S-ibuprofen-glucuronide [extracellular space] <-> 2-hydroxy S-ibuprofen-glucuronide [periplasm]. 2-hydroxy S-ibuprofen-glucuronide diffusion extracellular to periplasm, no gene assigned.
- 2-hydroxy S-ibuprofen-glucuronide [periplasm] + proton [periplasm] -> 2-hydroxy S-ibuprofen-glucuronide [cytosol] + proton [cytosol]. Glucuronate transport in via proton symport (in),2-hydroxy S-ibuprofen-glucuronide, periplasmatic, no gene assigned.
- 2-hydroxy-S-ibuprofen [cytosol] -> 2-hydroxy-S-ibuprofen [periplasm]. beta-glucuronidase reaction product export,2-hydroxy-S-ibuprofen, periplasmatic, no gene assigned.
- 2-hydroxy-S-ibuprofen [extracellular space] <-> 2-hydroxy-S-ibuprofen [periplasm]. 2-hydroxy-S-ibuprofen diffusion extracellular to periplasm, no gene assigned.
- 2-Oxobutanoate [extracellular space] <-> 2-Oxobutanoate [periplasm]. 2-Oxobutanoate diffusion extracellular to periplasm, no gene assigned.
- 2-Oxobutanoate [periplasm] + proton [periplasm] <-> 2-Oxobutanoate [cytosol] + proton [cytosol]. 2-Oxobutanoate transport via proton symport, reversible, periplasmatic, no gene assigned.
- 2-Hydroxy Carbamazepine Glucuronide [extracellular space] <-> 2-Hydroxy Carbamazepine Glucuronide [periplasm]. 2-Hydroxy Carbamazepine Glucuronide diffusion extracellular to periplasm, no gene assigned.
- 2-Hydroxy Carbamazepine Glucuronide [periplasm] + proton [periplasm] -> 2-Hydroxy Carbamazepine Glucuronide [cytosol] + proton [cytosol]. Glucuronate transport in via proton symport 2-Hydroxy Carbamazepine Glucuronide, periplasmatic, no gene assigned.
- 2-Hydroxycarbamazepine [cytosol] -> 2-Hydroxycarbamazepine [periplasm]. beta-glucuronidase reaction product export 2-Hydroxycarbamazepine, periplasmatic, no gene assigned.
- 2-Hydroxycarbamazepine [extracellular space] <-> 2-Hydroxycarbamazepine [periplasm]. 2-Hydroxycarbamazepine diffusion extracellular to periplasm, no gene assigned.
- 2-Hydroxymetronidazole Glucuronide [extracellular space] <-> 2-Hydroxymetronidazole Glucuronide [periplasm]. 2-Hydroxymetronidazole Glucuronide diffusion extracellular to periplasm, no gene assigned.
- 2-Hydroxymetronidazole Glucuronide [periplasm] + proton [periplasm] -> 2-Hydroxymetronidazole Glucuronide [cytosol] + proton [cytosol]. Glucuronate transport in via proton symport 2-Hydroxymetronidazole Glucuronide, periplasmatic, no gene assigned.
- 2-Hydroxymetronidazole [cytosol] -> 2-Hydroxymetronidazole [periplasm]. beta-glucuronidase reaction product export 2-Hydroxymetronidazole, periplasmatic, no gene assigned.
- 2-Hydroxymetronidazole [extracellular space] <-> 2-Hydroxymetronidazole [periplasm]. 2-Hydroxymetronidazole diffusion extracellular to periplasm, no gene assigned.
- L-dopa [extracellular space] <-> L-dopa [periplasm]. L-dopa diffusion extracellular to periplasm, no gene assigned.
- L-dopa [periplasm] + Dopamine [cytosol] <-> L-dopa [cytosol] + Dopamine [periplasm]. L-Dopa/Dopamine antiport, periplasmatic, no gene assigned.
- Dopamine [extracellular space] <-> Dopamine [periplasm]. Dopamine diffusion extracellular to periplasm, no gene assigned.
- 3-hydroxy S-ibuprofen-glucuronide [extracellular space] <-> 3-hydroxy S-ibuprofen-glucuronide [periplasm]. 3-hydroxy S-ibuprofen-glucuronide diffusion extracellular to periplasm, no gene assigned.
- 3-hydroxy S-ibuprofen-glucuronide [periplasm] + proton [periplasm] -> 3-hydroxy S-ibuprofen-glucuronide [cytosol] + proton [cytosol]. Glucuronate transport in via proton symport (in),3-hydroxy S-ibuprofen-glucuronide, periplasmatic, no gene assigned.
- 3-hydroxy S-ibuprofen [cytosol] -> 3-hydroxy S-ibuprofen [periplasm]. beta-glucuronidase reaction product export,3-hydroxy S-ibuprofen, periplasmatic, no gene assigned.
- 3-hydroxy S-ibuprofen [extracellular space] <-> 3-hydroxy S-ibuprofen [periplasm]. 3-hydroxy S-ibuprofen diffusion extracellular to periplasm, no gene assigned.
- 3-methoxy-acetaminophen [cytosol] -> 3-methoxy-acetaminophen [periplasm]. beta-glucuronidase reaction product export 3-methoxy-acetaminophen, periplasmatic, no gene assigned.
- 3-methoxy-acetaminophen [extracellular space] <-> 3-methoxy-acetaminophen [periplasm]. 3-methoxy-acetaminophen diffusion extracellular to periplasm, no gene assigned.
- 3-Hydroxy Carbamazepine Glucuronide [extracellular space] <-> 3-Hydroxy Carbamazepine Glucuronide [periplasm]. 3-Hydroxy Carbamazepine Glucuronide diffusion extracellular to periplasm, no gene assigned.
- 3-Hydroxy Carbamazepine Glucuronide [periplasm] + proton [periplasm] -> 3-Hydroxy Carbamazepine Glucuronide [cytosol] + proton [cytosol]. Glucuronate transport in via proton symport 3-Hydroxy Carbamazepine Glucuronide, periplasmatic, no gene assigned.
- 3-Hydroxycarbamazepine [cytosol] -> 3-Hydroxycarbamazepine [periplasm]. beta-glucuronidase reaction product export 3-Hydroxycarbamazepine, periplasmatic, no gene assigned.
- 3-Hydroxycarbamazepine [extracellular space] <-> 3-Hydroxycarbamazepine [periplasm]. 3-Hydroxycarbamazepine diffusion extracellular to periplasm, no gene assigned.
- 3-Hydroxydesloratadine Glucuronide [extracellular space] <-> 3-Hydroxydesloratadine Glucuronide [periplasm]. 3-Hydroxydesloratadine Glucuronide diffusion extracellular to periplasm, no gene assigned.
- 3-Hydroxydesloratadine Glucuronide [periplasm] + proton [periplasm] -> 3-Hydroxydesloratadine Glucuronide [cytosol] + proton [cytosol]. Glucuronate transport in via proton symport 3-Hydroxydesloratadine Glucuronide, periplasmatic, no gene assigned.
- 3-Hydroxydesloratadine [cytosol] -> 3-Hydroxydesloratadine [periplasm]. beta-glucuronidase reaction product export 3-Hydroxydesloratadine, periplasmatic, no gene assigned.
- 3-Hydroxydesloratadine [extracellular space] <-> 3-Hydroxydesloratadine [periplasm]. 3-Hydroxydesloratadine diffusion extracellular to periplasm, no gene assigned.
- 3-Hydroxy N-Desethylamiodarone Glucuronide (3-Hydroxy_MDEA_Glc) (M15) [extracellular space] <-> 3-Hydroxy N-Desethylamiodarone Glucuronide (3-Hydroxy_MDEA_Glc) (M15) [periplasm]. 3-Hydroxy N-Desethylamiodarone Glucuronide (3-Hydroxy_MDEA_Glc) (M15) diffusion extracellular to periplasm, no gene assigned.
- 3-Hydroxy N-Desethylamiodarone Glucuronide (3-Hydroxy_MDEA_Glc) (M15) [periplasm] + proton [periplasm] -> 3-Hydroxy N-Desethylamiodarone Glucuronide (3-Hydroxy_MDEA_Glc) (M15) [cytosol] + proton [cytosol]. Glucuronate transport in via proton symport 3-Hydroxy N-Desethylamiodarone Glucuronide (3-Hydroxy_MDEA_Glc) (M15), periplasmatic, no gene assigned.
- 3-Hydroxy N-Desethylamiodarone (3-Hydroxy_MDEA) (M8) [cytosol] -> 3-Hydroxy N-Desethylamiodarone (3-Hydroxy_MDEA) (M8) [periplasm]. beta-glucuronidase reaction product export 3-Hydroxy N-Desethylamiodarone (3-Hydroxy_MDEA) (M8), periplasmatic, no gene assigned.
- 3-Hydroxy N-Desethylamiodarone (3-Hydroxy_MDEA) (M8) [extracellular space] <-> 3-Hydroxy N-Desethylamiodarone (3-Hydroxy_MDEA) (M8) [periplasm]. 3-Hydroxy N-Desethylamiodarone (3-Hydroxy_MDEA) (M8) diffusion extracellular to periplasm, no gene assigned.
- 3-Hydroxymorphinan O-Glucuronide [extracellular space] <-> 3-Hydroxymorphinan O-Glucuronide [periplasm]. 3-Hydroxymorphinan O-Glucuronide diffusion extracellular to periplasm, no gene assigned.
- 3-Hydroxymorphinan O-Glucuronide [periplasm] + proton [periplasm] -> 3-Hydroxymorphinan O-Glucuronide [cytosol] + proton [cytosol]. Glucuronate transport in via proton symport 3-Hydroxymorphinan O-Glucuronide, periplasmatic, no gene assigned.
- 3-Hydroxymorphinan [cytosol] -> 3-Hydroxymorphinan [periplasm]. beta-glucuronidase reaction product export 3-Hydroxymorphinan, periplasmatic, no gene assigned.
- 3-Hydroxymorphinan [extracellular space] <-> 3-Hydroxymorphinan [periplasm]. 3-Hydroxymorphinan diffusion extracellular to periplasm, no gene assigned.
- 4-Aminobutanoate [extracellular space] <-> 4-Aminobutanoate [periplasm]. 4-Aminobutanoate diffusion extracellular to periplasm, no gene assigned.
- 4-Aminobutanoate [periplasm] + proton [periplasm] -> 4-Aminobutanoate [cytosol] + proton [cytosol]. 4-aminobutyrate reversible transport in via proton symport, irreversible, periplasmatic, no gene assigned.
- 4-Aminobutanoate [cytosol] + L-glutamate [periplasm] <-> 4-Aminobutanoate [periplasm] + L-glutamate [cytosol]. 4-aminobutyrate/glutamate antiport, periplasmatic, no gene assigned.
- 4-Aminobenzoate [extracellular space] <-> 4-Aminobenzoate [periplasm]. 4-Aminobenzoate diffusion extracellular to periplasm, no gene assigned.
- 4-Aminobenzoate [periplasm] + proton [periplasm] -> 4-Aminobenzoate [cytosol] + proton [cytosol]. 4-aminobenzoic acid transport via proton symport, periplasmatic, no gene assigned.
- 4-Dehydroxytempol 1-O-Glucuronide [extracellular space] <-> 4-Dehydroxytempol 1-O-Glucuronide [periplasm]. 4-Dehydroxytempol 1-O-Glucuronide diffusion extracellular to periplasm, no gene assigned.
- 4-Dehydroxytempol 1-O-Glucuronide [periplasm] + proton [periplasm] -> 4-Dehydroxytempol 1-O-Glucuronide [cytosol] + proton [cytosol]. Glucuronate transport in via proton symport 4-Dehydroxytempol 1-O-Glucuronide, periplasmatic, no gene assigned.
- 4-Dehydroxytempol [cytosol] -> 4-Dehydroxytempol [periplasm]. beta-glucuronidase reaction product export 4-Dehydroxytempol, periplasmatic, no gene assigned.
- 4-Dehydroxytempol [extracellular space] <-> 4-Dehydroxytempol [periplasm]. 4-Dehydroxytempol diffusion extracellular to periplasm, no gene assigned.
- 4-OH-midazolam-glucuronide [extracellular space] <-> 4-OH-midazolam-glucuronide [periplasm]. 4-OH-midazolam-glucuronide diffusion extracellular to periplasm, no gene assigned.
- 4-OH-midazolam-glucuronide [periplasm] + proton [periplasm] -> 4-OH-midazolam-glucuronide [cytosol] + proton [cytosol]. Glucuronate transport in via proton symport 4-OH-midazolam-glucuronide, periplasmatic, no gene assigned.
- (4-hydroxyphenyl)acetaldehyde [extracellular space] <-> (4-hydroxyphenyl)acetaldehyde [periplasm]. (4-hydroxyphenyl)acetaldehyde diffusion extracellular to periplasm, no gene assigned.
- (4-hydroxyphenyl)acetaldehyde [periplasm] + proton [periplasm] <-> (4-hydroxyphenyl)acetaldehyde [cytosol] + proton [cytosol]. (4-hydroxyphenyl)acetaldehyde transport in via proton symport reversible, periplasmatic, no gene assigned.
- 4-OH-midazolam [cytosol] -> 4-OH-midazolam [periplasm]. beta-glucuronidase reaction product export 4-OH-midazolam, periplasmatic, no gene assigned.
- 4-OH-midazolam [extracellular space] <-> 4-OH-midazolam [periplasm]. 4-OH-midazolam diffusion extracellular to periplasm, no gene assigned.
- 4-Hydroxydiclofenac Glucuronide [extracellular space] <-> 4-Hydroxydiclofenac Glucuronide [periplasm]. 4-Hydroxydiclofenac Glucuronide diffusion extracellular to periplasm, no gene assigned.
- 4-Hydroxydiclofenac Glucuronide [periplasm] + proton [periplasm] -> 4-Hydroxydiclofenac Glucuronide [cytosol] + proton [cytosol]. Glucuronate transport in via proton symport 4-Hydroxydiclofenac Glucuronide, periplasmatic, no gene assigned.
- 4-Hydroxydiclofenac [cytosol] -> 4-Hydroxydiclofenac [periplasm]. beta-glucuronidase reaction product export 4-Hydroxydiclofenac, periplasmatic, no gene assigned.
- 4-Hydroxydiclofenac [extracellular space] <-> 4-Hydroxydiclofenac [periplasm]. 4-Hydroxydiclofenac diffusion extracellular to periplasm, no gene assigned.
- 4-Hydroxybenzyl Ketoprofen Glucuronide [extracellular space] <-> 4-Hydroxybenzyl Ketoprofen Glucuronide [periplasm]. 4-Hydroxybenzyl Ketoprofen Glucuronide diffusion extracellular to periplasm, no gene assigned.
- 4-Hydroxybenzyl Ketoprofen Glucuronide [periplasm] + proton [periplasm] -> 4-Hydroxybenzyl Ketoprofen Glucuronide [cytosol] + proton [cytosol]. Glucuronate transport in via proton symport 4-Hydroxybenzyl Ketoprofen Glucuronide, periplasmatic, no gene assigned.
- 4-Hydroxybenzyl Ketoprofen [cytosol] -> 4-Hydroxybenzyl Ketoprofen [periplasm]. beta-glucuronidase reaction product export 4-Hydroxybenzyl Ketoprofen, periplasmatic, no gene assigned.
- 4-Hydroxybenzyl Ketoprofen [extracellular space] <-> 4-Hydroxybenzyl Ketoprofen [periplasm]. 4-Hydroxybenzyl Ketoprofen diffusion extracellular to periplasm, no gene assigned.
- 4-Hydroxy Levamisole Glucuronide [extracellular space] <-> 4-Hydroxy Levamisole Glucuronide [periplasm]. 4-Hydroxy Levamisole Glucuronide diffusion extracellular to periplasm, no gene assigned.
- 4-Hydroxy Levamisole Glucuronide [periplasm] + proton [periplasm] -> 4-Hydroxy Levamisole Glucuronide [cytosol] + proton [cytosol]. Glucuronate transport in via proton symport 4-Hydroxy Levamisole Glucuronide, periplasmatic, no gene assigned.
- 4-Hydroxy Levamisole (M1) [cytosol] -> 4-Hydroxy Levamisole (M1) [periplasm]. beta-glucuronidase reaction product export 4-Hydroxy Levamisole (M1), periplasmatic, no gene assigned.
- 4-Hydroxy Levamisole (M1) [extracellular space] <-> 4-Hydroxy Levamisole (M1) [periplasm]. 4-Hydroxy Levamisole (M1) diffusion extracellular to periplasm, no gene assigned.
- 4-Hydroxymethamphetamine Glucuronide [extracellular space] <-> 4-Hydroxymethamphetamine Glucuronide [periplasm]. 4-Hydroxymethamphetamine Glucuronide diffusion extracellular to periplasm, no gene assigned.
- 4-Hydroxymethamphetamine Glucuronide [periplasm] + proton [periplasm] -> 4-Hydroxymethamphetamine Glucuronide [cytosol] + proton [cytosol]. Glucuronate transport in via proton symport 4-Hydroxymethamphetamine Glucuronide, periplasmatic, no gene assigned.
- 4-Hydroxymethamphetamine [cytosol] -> 4-Hydroxymethamphetamine [periplasm]. beta-glucuronidase reaction product export 4-Hydroxymethamphetamine, periplasmatic, no gene assigned.
- 4-Hydroxymethamphetamine [extracellular space] <-> 4-Hydroxymethamphetamine [periplasm]. 4-Hydroxymethamphetamine diffusion extracellular to periplasm, no gene assigned.
- 4-Hydroxypropranolol Glucuronide [extracellular space] <-> 4-Hydroxypropranolol Glucuronide [periplasm]. 4-Hydroxypropranolol Glucuronide diffusion extracellular to periplasm, no gene assigned.
- 4-Hydroxypropranolol Glucuronide [periplasm] + proton [periplasm] -> 4-Hydroxypropranolol Glucuronide [cytosol] + proton [cytosol]. Glucuronate transport in via proton symport 4-Hydroxypropranolol Glucuronide, periplasmatic, no gene assigned.
- 4-Hydroxypropanolol [cytosol] -> 4-Hydroxypropanolol [periplasm]. beta-glucuronidase reaction product export 4-Hydroxypropanolol, periplasmatic, no gene assigned.
- 4-Hydroxypropanolol [extracellular space] <-> 4-Hydroxypropanolol [periplasm]. 4-Hydroxypropanolol diffusion extracellular to periplasm, no gene assigned.
- 4-Hydroxy Triazolam Glucuronide [extracellular space] <-> 4-Hydroxy Triazolam Glucuronide [periplasm]. 4-Hydroxy Triazolam Glucuronide diffusion extracellular to periplasm, no gene assigned.
- 4-Hydroxy Triazolam Glucuronide [periplasm] + proton [periplasm] -> 4-Hydroxy Triazolam Glucuronide [cytosol] + proton [cytosol]. Glucuronate transport in via proton symport 4-Hydroxy Triazolam Glucuronide, periplasmatic, no gene assigned.
- 4-Hydroxytriazolam [cytosol] -> 4-Hydroxytriazolam [periplasm]. beta-glucuronidase reaction product export 4-Hydroxytriazolam, periplasmatic, no gene assigned.
- 4-Hydroxytriazolam [extracellular space] <-> 4-Hydroxytriazolam [periplasm]. 4-Hydroxytriazolam diffusion extracellular to periplasm, no gene assigned.
- 4-Hydroxyvoriconazole Glucuronide [extracellular space] <-> 4-Hydroxyvoriconazole Glucuronide [periplasm]. 4-Hydroxyvoriconazole Glucuronide diffusion extracellular to periplasm, no gene assigned.
- 4-Hydroxyvoriconazole Glucuronide [periplasm] + proton [periplasm] -> 4-Hydroxyvoriconazole Glucuronide [cytosol] + proton [cytosol]. Glucuronate transport in via proton symport 4-Hydroxyvoriconazole Glucuronide, periplasmatic, no gene assigned.
- 4-Hydroxyvoriconazole [cytosol] -> 4-Hydroxyvoriconazole [periplasm]. beta-glucuronidase reaction product export 4-Hydroxyvoriconazole, periplasmatic, no gene assigned.
- 4-Hydroxyvoriconazole [extracellular space] <-> 4-Hydroxyvoriconazole [periplasm]. 4-Hydroxyvoriconazole diffusion extracellular to periplasm, no gene assigned.
- 5-Aminosalicylic Acid (Mesalamine) [extracellular space] <-> 5-Aminosalicylic Acid (Mesalamine) [periplasm]. 5-aminosalicylic acid (Mesalamine) diffusion extracellular to periplasm, no gene assigned.
- 5-Aminosalicylic Acid (Mesalamine) [periplasm] + proton [periplasm] <-> 5-Aminosalicylic Acid (Mesalamine) [cytosol] + proton [cytosol]. 5-Aminosalicylic Acid (Mesalamine) transport via proton symport, periplasmatic, no gene assigned.
- 5-Fluorouracil [extracellular space] <-> 5-Fluorouracil [periplasm]. 5-Fluorouracil diffusion extracellular to periplasm, no gene assigned.
- 5-Fluorouracil [periplasm] <-> 5-Fluorouracil [cytosol]. 5-Fluorouracil transport via Faciliated Diffusion, periplasmatic, no gene assigned.
- 5-Methyltetrahydrofolate [extracellular space] <-> 5-Methyltetrahydrofolate [periplasm]. 5-Methyltetrahydrofolate diffusion extracellular to periplasm, no gene assigned.
- 5-hydroxy-fluvastatin-glucuronide [extracellular space] <-> 5-hydroxy-fluvastatin-glucuronide [periplasm]. 5-hydroxy-fluvastatin-glucuronide diffusion extracellular to periplasm, no gene assigned.
- 5-hydroxy-fluvastatin-glucuronide [periplasm] + proton [periplasm] -> 5-hydroxy-fluvastatin-glucuronide [cytosol] + proton [cytosol]. Glucuronate transport in via proton symport 5-hydroxy-fluvastatin-glucuronide, periplasmatic, no gene assigned.
- 5-hydroxy-fluvastatin [cytosol] -> 5-hydroxy-fluvastatin [periplasm]. beta-glucuronidase reaction product export 5-hydroxy-fluvastatin, periplasmatic, no gene assigned.
- 5-hydroxy-fluvastatin [extracellular space] <-> 5-hydroxy-fluvastatin [periplasm]. 5-hydroxy-fluvastatin diffusion extracellular to periplasm, no gene assigned.
- 5-Hydroxy-Sulfapyridine-O-Glucuronide [extracellular space] <-> 5-Hydroxy-Sulfapyridine-O-Glucuronide [periplasm]. 5-Hydroxy-Sulfapyridine-O-Glucuronide diffusion extracellular to periplasm, no gene assigned.
- 5-Hydroxy-Sulfapyridine-O-Glucuronide [periplasm] + proton [periplasm] -> 5-Hydroxy-Sulfapyridine-O-Glucuronide [cytosol] + proton [cytosol]. Glucuronate transport in via proton symport 5-Hydroxy-Sulfapyridine-O-Glucuronide, periplasmatic, no gene assigned.
- 5-Hydroxy-Sulfapyridine [cytosol] -> 5-Hydroxy-Sulfapyridine [periplasm]. beta-glucuronidase reaction product export 5-Hydroxy-Sulfapyridine, periplasmatic, no gene assigned.
- 5-Hydroxy-Sulfapyridine [extracellular space] <-> 5-Hydroxy-Sulfapyridine [periplasm]. 5-Hydroxy-Sulfapyridine diffusion extracellular to periplasm, no gene assigned.
- 6-beta-OH-gliclazide-glucuronide [extracellular space] <-> 6-beta-OH-gliclazide-glucuronide [periplasm]. 6-beta-OH-gliclazide-glucuronide diffusion extracellular to periplasm, no gene assigned.
- 6-beta-OH-gliclazide-glucuronide [periplasm] + proton [periplasm] -> 6-beta-OH-gliclazide-glucuronide [cytosol] + proton [cytosol]. Glucuronate transport in via proton symport 6-beta-OH-gliclazide-glucuronide, periplasmatic, no gene assigned.
- 6-beta-OH-gliclazide [cytosol] -> 6-beta-OH-gliclazide [periplasm]. beta-glucuronidase reaction product export 6-beta-OH-gliclazide, periplasmatic, no gene assigned.
- 6-beta-OH-gliclazide [extracellular space] <-> 6-beta-OH-gliclazide [periplasm]. 6-beta-OH-gliclazide diffusion extracellular to periplasm, no gene assigned.
- 6-hydroxy-fluvastatin-glucuronide [extracellular space] <-> 6-hydroxy-fluvastatin-glucuronide [periplasm]. 6-hydroxy-fluvastatin-glucuronide diffusion extracellular to periplasm, no gene assigned.
- 6-hydroxy-fluvastatin-glucuronide [periplasm] + proton [periplasm] -> 6-hydroxy-fluvastatin-glucuronide [cytosol] + proton [cytosol]. Glucuronate transport in via proton symport 6-hydroxy-fluvastatin-glucuronide, periplasmatic, no gene assigned.
- 6-hydroxy-fluvastatin [cytosol] -> 6-hydroxy-fluvastatin [periplasm]. beta-glucuronidase reaction product export 6-hydroxy-fluvastatin, periplasmatic, no gene assigned.
- 6-hydroxy-fluvastatin [extracellular space] <-> 6-hydroxy-fluvastatin [periplasm]. 6-hydroxy-fluvastatin diffusion extracellular to periplasm, no gene assigned.
- 7-Aminoclonazepam [extracellular space] <-> 7-Aminoclonazepam [periplasm]. 7-Aminoclonazepam diffusion extracellular to periplasm, no gene assigned.
- 7-beta-OH-gliclazide-glucuronide [extracellular space] <-> 7-beta-OH-gliclazide-glucuronide [periplasm]. 7-beta-OH-gliclazide-glucuronide diffusion extracellular to periplasm, no gene assigned.
- 7-beta-OH-gliclazide-glucuronide [periplasm] + proton [periplasm] -> 7-beta-OH-gliclazide-glucuronide [cytosol] + proton [cytosol]. Glucuronate transport in via proton symport (in),7-beta-OH-gliclazide-glucuronide, periplasmatic, no gene assigned.
- 7-beta-OH-gliclazide [cytosol] -> 7-beta-OH-gliclazide [periplasm]. beta-glucuronidase reaction product export,7-beta-OH-gliclazide, periplasmatic, no gene assigned.
- 7-beta-OH-gliclazide [extracellular space] <-> 7-beta-OH-gliclazide [periplasm]. 7-beta-OH-gliclazide diffusion extracellular to periplasm, no gene assigned.
- 7-Dehydrochenodeoxycholate [extracellular space] <-> 7-Dehydrochenodeoxycholate [periplasm]. 7-Dehydrochenodeoxycholate diffusion extracellular to periplasm, no gene assigned.
- 3alpha,12alpha-Dihydroxy-7-oxo-5beta-cholanate [extracellular space] <-> 3alpha,12alpha-Dihydroxy-7-oxo-5beta-cholanate [periplasm]. 3alpha,12alpha-Dihydroxy-7-oxo-5beta-cholanate diffusion extracellular to periplasm, no gene assigned.
- 3alpha,12alpha-Dihydroxy-7-oxo-5beta-cholanate [periplasm] + proton [periplasm] <-> 3alpha,12alpha-Dihydroxy-7-oxo-5beta-cholanate [cytosol] + proton [cytosol]. Bile acid transport, 7-Dehydrocholate, periplasmatic, no gene assigned.
- 7-hydroxy-Efavirenz Glucuronide [extracellular space] <-> 7-hydroxy-Efavirenz Glucuronide [periplasm]. 7-hydroxy-Efavirenz Glucuronide diffusion extracellular to periplasm, no gene assigned.
- 7-hydroxy-Efavirenz Glucuronide [periplasm] + proton [periplasm] -> 7-hydroxy-Efavirenz Glucuronide [cytosol] + proton [cytosol]. Glucuronate transport in via proton symport 7-hydroxy-Efavirenz Glucuronide, periplasmatic, no gene assigned.
- 7-hydroxy-Efavirenz [cytosol] -> 7-hydroxy-Efavirenz [periplasm]. beta-glucuronidase reaction product export 7-hydroxy-Efavirenz, periplasmatic, no gene assigned.
- 7-hydroxy-Efavirenz [extracellular space] <-> 7-hydroxy-Efavirenz [periplasm]. 7-hydroxy-Efavirenz diffusion extracellular to periplasm, no gene assigned.
- 8,14-Dihydroxyefavirenz Glucuronide [extracellular space] <-> 8,14-Dihydroxyefavirenz Glucuronide [periplasm]. 8,14-Dihydroxyefavirenz Glucuronide diffusion extracellular to periplasm, no gene assigned.
- 8,14-Dihydroxyefavirenz Glucuronide [periplasm] + proton [periplasm] -> 8,14-Dihydroxyefavirenz Glucuronide [cytosol] + proton [cytosol]. Glucuronate transport in via proton symport 8 14-Dihydroxyefavirenz Glucuronide, periplasmatic, no gene assigned.
- 8,14-Dihydroxyefavirenz [cytosol] -> 8,14-Dihydroxyefavirenz [periplasm]. beta-glucuronidase reaction product export 8 14-Dihydroxyefavirenz, periplasmatic, no gene assigned.
- 8,14-Dihydroxyefavirenz [extracellular space] <-> 8,14-Dihydroxyefavirenz [periplasm]. 8,14-Dihydroxyefavirenz diffusion extracellular to periplasm, no gene assigned.
- 8-hydroxy-Efavirenz Glucuronide [extracellular space] <-> 8-hydroxy-Efavirenz Glucuronide [periplasm]. 8-hydroxy-Efavirenz Glucuronide diffusion extracellular to periplasm, no gene assigned.
- 8-hydroxy-Efavirenz Glucuronide [periplasm] + proton [periplasm] -> 8-hydroxy-Efavirenz Glucuronide [cytosol] + proton [cytosol]. Glucuronate transport in via proton symport 8-hydroxy-Efavirenz Glucuronide, periplasmatic, no gene assigned.
- 8-hydroxy-Efavirenz [cytosol] -> 8-hydroxy-Efavirenz [periplasm]. beta-glucuronidase reaction product export 8-hydroxy-Efavirenz, periplasmatic, no gene assigned.
- 8-hydroxy-Efavirenz [extracellular space] <-> 8-hydroxy-Efavirenz [periplasm]. 8-hydroxy-Efavirenz diffusion extracellular to periplasm, no gene assigned.
- 4-Aminobenzoyl-Beta-Alanine [extracellular space] <-> 4-Aminobenzoyl-Beta-Alanine [periplasm]. 4-Aminobenzoyl-Beta-Alanine diffusion extracellular to periplasm, no gene assigned.
- 4-Aminobenzoyl-Beta-Alanine [periplasm] + proton [periplasm] <-> 4-Aminobenzoyl-Beta-Alanine [cytosol] + proton [cytosol]. 4-Aminobenzoyl-Beta-Alanine transport via proton symport, periplasmatic, no gene assigned.
- N-Acetyl-5-Aminosalicylic Acid [cytosol] <-> N-Acetyl-5-Aminosalicylic Acid [periplasm]. N-Acetyl-5-Aminosalicylic Acid permease, periplasmatic, no gene assigned.
- N-Acetyl-5-Aminosalicylic Acid [extracellular space] <-> N-Acetyl-5-Aminosalicylic Acid [periplasm]. N-Acetyl-5-Aminosalicylic Acid diffusion extracellular to periplasm, no gene assigned.
- Acetoacetate [extracellular space] <-> Acetoacetate [periplasm]. acetoacetate diffusion extracellular to periplasm, no gene assigned.
- Acetoacetate [periplasm] + proton [periplasm] <-> Acetoacetate [cytosol] + proton [cytosol]. Acetoacetate Transport via Proton Symport, periplasmatic, no gene assigned.
- Acetaldehyde [extracellular space] <-> Acetaldehyde [periplasm]. acetaldehyde diffusion extracellular to periplasm, no gene assigned.
- Acetaldehyde [periplasm] <-> Acetaldehyde [cytosol]. Acetaldehyde Reversible Transport, periplasmatic, no gene assigned.
- N-acetyl-D-glucosamine [extracellular space] <-> N-acetyl-D-glucosamine [periplasm]. N-acetyl-D-glucosamine diffusion extracellular to periplasm, no gene assigned.
- N-acetyl-D-glucosamine [periplasm] + Phosphoenolpyruvate [cytosol] -> N-acetyl-D-glucosamine 6-phosphate(2-) [cytosol] + Pyruvate [cytosol]. N-Acetyl-D-glucosamine transport via PEP:Pyr PTS, periplasmatic, no gene assigned.
- N-Acetylisoniazid [cytosol] <-> N-Acetylisoniazid [periplasm]. N-Acetylisoniazid permease, periplasmatic, no gene assigned.
- N-Acetylisoniazid [extracellular space] <-> N-Acetylisoniazid [periplasm]. N-Acetylisoniazid diffusion extracellular to periplasm, no gene assigned.
- Acetaminophen glucuronide [extracellular space] <-> Acetaminophen glucuronide [periplasm]. Acetaminophen glucuronide diffusion extracellular to periplasm, no gene assigned.
- Acetaminophen glucuronide [periplasm] + proton [periplasm] -> Acetaminophen glucuronide [cytosol] + proton [cytosol]. Glucuronate transport in via proton symport Acetaminophen glucuronide, periplasmatic, no gene assigned.
- Acetaminophen Glucuronide [extracellular space] <-> Acetaminophen Glucuronide [periplasm]. Acetaminophen Glucuronide diffusion extracellular to periplasm, no gene assigned.
- Acetaminophen Glucuronide [periplasm] + proton [periplasm] -> Acetaminophen Glucuronide [cytosol] + proton [cytosol]. Glucuronate transport in via proton symport Acetaminophen Glucuronide, periplasmatic, no gene assigned.
- acetaminophen/ paracetamol [cytosol] -> acetaminophen/ paracetamol [periplasm]. beta-glucuronidase reaction product export Acetaminophen, periplasmatic, no gene assigned.
- acetaminophen/ paracetamol [extracellular space] <-> acetaminophen/ paracetamol [periplasm]. acetaminophen/ paracetamol diffusion extracellular to periplasm, no gene assigned.
- N-acetylneuraminate [extracellular space] <-> N-acetylneuraminate [periplasm]. N-acetylneuraminate diffusion extracellular to periplasm, no gene assigned.
- N-acetylneuraminate [periplasm] + ATP [cytosol] + Water [cytosol] -> N-acetylneuraminate [cytosol] + ADP [cytosol] + proton [cytosol] + hydrogenphosphate [cytosol]. N-acetylneuraminic acid uptake via ABC transporter, periplasmatic, no gene assigned.
- Acetyl 4-Aminobenzoylglycine Glucuronide [extracellular space] <-> Acetyl 4-Aminobenzoylglycine Glucuronide [periplasm]. Acetyl 4-Aminobenzoylglycine Glucuronide diffusion extracellular to periplasm, no gene assigned.
- Acetyl 4-Aminobenzoylglycine Glucuronide [periplasm] + proton [periplasm] -> Acetyl 4-Aminobenzoylglycine Glucuronide [cytosol] + proton [cytosol]. Glucuronate transport in via proton symport Acetyl 4-Aminobenzoylglycine Glucuronide, periplasmatic, no gene assigned.
- Acetyl 4-Aminobenzoylglycine [cytosol] -> Acetyl 4-Aminobenzoylglycine [periplasm]. beta-glucuronidase reaction product export Acetyl 4-Aminobenzoylglycine, periplasmatic, no gene assigned.
- Acetyl 4-Aminobenzoylglycine [extracellular space] <-> Acetyl 4-Aminobenzoylglycine [periplasm]. Acetyl 4-Aminobenzoylglycine diffusion extracellular to periplasm, no gene assigned.
- Acetate [extracellular space] <-> Acetate [periplasm]. acetate diffusion extracellular to periplasm, no gene assigned.
- Acetate [periplasm] <-> Acetate [cytosol]. acetate transporter, periplasmatic, no gene assigned.
- Adenosine [extracellular space] <-> Adenosine [periplasm]. Adenosine diffusion extracellular to periplasm, no gene assigned.
- Adenosine [periplasm] + proton [periplasm] <-> Adenosine [cytosol] + proton [cytosol]. Adenosine Transport Cnt3, periplasmatic, no gene assigned.
- Adenosylcobalamin [extracellular space] <-> Adenosylcobalamin [periplasm]. Adenosylcobalamin diffusion extracellular to periplasm, no gene assigned.